One subsystem of output (mishakula-group/BioEMMA_article), a genome-scale metabolic model of an organism or community that the file does not name: 4 reactions and 1 gene.

- NAD + 3,4,6-Trichloro-cis-1,2-dihydroxycyclohexa-3,5-diene -> H+ + NADH + 3,4,6-Trichlorocatechol in the cytosol. cis-1,2-dihydrobenzene-1,2-diol:NAD+ oxidoreductase (EC 1.3.1.19), encoded by BJKHBEAE_01163. KEGG R06832; MetaNetX MNXR110577.
- NAD + 3-Chloro-cis-1,2-dihydroxycyclohexa-3,5-diene <-> H+ + NADH + 3-Chlorocatechol in the cytosol. cis-1,2-dihydrobenzene-1,2-diol:NAD+ oxidoreductase (EC 1.3.1.19), encoded by BJKHBEAE_01163. KEGG R06857; MetaNetX MNXR110596.
- NAD + (1R,2S)-3,5-dichlorocyclohexa-3,5-diene-1,2-diol -> H+ + NADH + 3,5-Dichlorocatechol in the cytosol. RXN-9854 (EC 1.3.1.119), encoded by BJKHBEAE_01163.
- NAD + (1R,2S)-3,4-dichlorocyclohexa-3,5-diene-1,2-diol -> H+ + NADH + 3,4-dichlorocatechol in the cytosol. RXN-9879 (EC 1.3.1.119), encoded by BJKHBEAE_01163.

Subsystem: 2,5-dichlorotoluene degradation